Ribosome - Listeria monocytogenes WSLC1042 (serotype 4b)
KEGG pathway lmox03010
Organism: Listeria monocytogenes WSLC1042 (serotype 4b) (Prokaryotes > Bacteria > Bacilli > Listeria)
The steps and any description are KEGG's general ones. This genome's genes are matched to them by orthology.
Class: Genetic Information Processing > Translation

## Genes
* AX24_07470: 30S ribosomal protein S1 [K02945]
* AX24_05845: 30S ribosomal protein S2 [K02967]
* AX24_11145: 30S ribosomal protein S3 [K02982]
* AX24_05520: 30S ribosomal protein S4 [K02986]
* AX24_11090: 30S ribosomal protein S5 [K02988]
* AX24_12760: 30S ribosomal protein S6 [K02990]
* AX24_11325: 30S ribosomal protein S7 [K02992]
* AX24_11105: 30S ribosomal protein S8 [K02994]
* AX24_10990: 30S ribosomal protein S9 [K02996]
* AX24_11180: 30S ribosomal protein S10 [K02946]
* AX24_11045: 30S ribosomal protein S11 [K02948]
* AX24_11330: 30S ribosomal protein S12 [K02950]
* AX24_11050: 30S ribosomal protein S13 [K02952]
* rpsN (AX24_11110): 30S ribosomal protein S14 [K02954]
* AX24_07180: 30S ribosomal protein S14 [K02954]
* AX24_04105: 30S ribosomal protein S15 [K02956]
* rpsP (AX24_06745): 30S ribosomal protein S16 [K02959]
* AX24_11130: 30S ribosomal protein S17 [K02961]
* AX24_12770: 30S ribosomal protein S18 [K02963]
* AX24_11155: 30S ribosomal protein S19 [K02965]
* AX24_04895: 30S ribosomal protein S20 [K02968]
* AX24_04840: 30S ribosomal protein S21 [K02970]
* AX24_13955: 50S ribosomal protein L1 [K02863]
* rplB (AX24_11160): 50S ribosomal protein L2 [K02886]
* AX24_11175: 50S ribosomal protein L3 [K02906]
* AX24_11170: 50S ribosomal protein L4 [K02926]
* AX24_11115: 50S ribosomal protein L5 [K02931]
* AX24_11100: 50S ribosomal protein L6 [K02933]
* rplL (AX24_13965): 50S ribosomal protein L7/L12 [K02935]
* AX24_12805: 50S ribosomal protein L9 [K02939]
* AX24_13960: 50S ribosomal protein L10 [K02864]
* AX24_13950: 50S ribosomal protein L11 [K02867]
* AX24_10995: 50S ribosomal protein L13 [K02871]
* AX24_11125: 50S ribosomal protein L14 [K02874]
* AX24_11080: 50S ribosomal protein L15 [K02876]
* AX24_11140: 50S ribosomal protein L16 [K02878]
* AX24_11035: 50S ribosomal protein L17 [K02879]
* AX24_11095: 50S ribosomal protein L18 [K02881]
* AX24_06695: 50S ribosomal protein L19 [K02884]
* AX24_06660: 50S ribosomal protein L20 [K02887]
* AX24_05215: 50S ribosomal protein L21 [K02888]
* AX24_11150: 50S ribosomal protein L22 [K02890]
* AX24_11165: 50S ribosomal protein L23 [K02892]
* AX24_11120: 50S ribosomal protein L24 [K02895]
* AX24_13665: 50S ribosomal protein L25 [K02897]
* AX24_05205: 50S ribosomal protein L27 [K02899]
* AX24_06845: 50S ribosomal protein L28 [K02902]
* AX24_11135: 50S ribosomal protein L29 [K02904]
* AX24_11085: 50S ribosomal protein L30 [K02907]
* rpmE2 (AX24_10695): 50S ribosomal protein L31 type B [K02909]
* AX24_15350: 50S ribosomal protein L32 [K02911]
* AX24_08065: 50S ribosomal protein L32 [K02911]
* AX24_13930: 50S ribosomal protein L33 [K02913]
* AX24_04130: 50S ribosomal protein L33 [K02913]
* AX24_12480: 50S ribosomal protein L34 [K02914]
* rpmI (AX24_06665): 50S ribosomal protein L35 [K02916]
* rpmJ (AX24_11055): 50S ribosomal protein L36 [K02919]
* AX24_06625: 16S ribosomal RNA [K01977]
* AX24_09715: 16S ribosomal RNA [K01977]
* AX24_06100: 16S ribosomal RNA [K01977]
* AX24_13835: 16S ribosomal RNA [K01977]
* AX24_13775: 16S ribosomal RNA [K01977]
* AX24_10955: 16S ribosomal RNA [K01977]
* AX24_06095: 23S ribosomal RNA [K01980]
* AX24_13840: 23S ribosomal RNA [K01980]
* AX24_06620: 23S ribosomal RNA [K01980]
* AX24_13780: 23S ribosomal RNA [K01980]
* AX24_09700: 23S ribosomal RNA [K01980]
* AX24_10940: 23S ribosomal RNA [K01980]
* AX24_06090: 5S ribosomal RNA [K01985]
* AX24_13845: 5S ribosomal RNA [K01985]
* AX24_06615: 5S ribosomal RNA [K01985]
* AX24_13785: 5S ribosomal RNA [K01985]
* AX24_09695: 5S ribosomal RNA [K01985]
* AX24_10935: 5S ribosomal RNA [K01985]
